Path2Models BMID000000140341: Lysine biosynthesis
Organism: Yersinia pestis biovar Microtus str. 91001
15 reactions and 14 genes.
The model assigns no subsystems; reactions are grouped by the KEGG pathway of their KEGG reaction, so a group may be only a fragment of its pathway. Arrows are two-way because the pipeline did not curate directions.

reaction | equation | compartment | EC | gene rule | PMID
ATP:L-aspartate 4-phosphotransferase | ATP + L-aspartate(1-) <=> 4-phosphonato-L-aspartic acid(2-) + ADP | intracellular | 2.7.2.4 | YP_0118 or YP_3081 or YP_3723 | -
L-Aspartate-4-semialdehyde:NADP+ oxidoreductase (phosphorylating) | H(+) + 4-phosphonato-L-aspartic acid(2-) + NADPH <=> L-aspartate 4-semialdehyde + NADP(+) + phosphate | intracellular | 1.2.1.11 | YP_3311 | -
L-Homoserine:NAD+ oxidoreductase | H(+) + NADH(2-) + L-aspartate 4-semialdehyde <=> L-homoserine zwitterion + NAD(+) | intracellular | 1.1.1.3 | YP_0118 or YP_3723 | -
L-homoserine:NADP+ oxidoreductase | H(+) + L-aspartate 4-semialdehyde + NADPH <=> L-homoserine zwitterion + NADP(+) | intracellular | 1.1.1.3 | YP_0118 or YP_3723 | -
2,3,4,5-Tetrahydrodipicolinate:NADP+ oxidoreductase | H(+) + NADPH + (S)-2,3-dihydrodipicolinate <=> (S)-2,3,4,5-tetrahydrodipicolinate(2-) + NADP(+) | intracellular | 1.3.1.26 | YP_3699 | -
2,3,4,5-Tetrahydrodipicolinate:NAD+ oxidoreductase | H(+) + NADH(2-) + (S)-2,3-dihydrodipicolinate <=> (S)-2,3,4,5-tetrahydrodipicolinate(2-) + NAD(+) | intracellular | 1.3.1.26 | YP_3699 | -
Succinyl-CoA:2,3,4,5-tetrahydropyridine-2,6-dicarboxylate N-succinyltransferase | H2O + (S)-2,3,4,5-tetrahydrodipicolinate(2-) + succinyl-CoA(5-) <=> CoA + L-2-succinylamino-6-oxoheptanedioate(3-) | intracellular | 2.3.1.117 | YP_2810 | -
N-Succinyl-L-2,6-diaminoheptanedioate:2-oxoglutarate amino-transferase | L-2-succinylamino-6-oxoheptanedioate(3-) + L-glutamate <=> N-(3-carboxylatopropionyl)-LL-2,6-diaminopimelate(2-) + 2-oxoglutarate | intracellular | 2.6.1.17 | YP_0172 | -
N-Succinyl-LL-2,6-diaminoheptanedioate amidohydrolase | succinate(2-) + (2S,6S)-2,6-diaminopimelic acid dizwitterion <=> N-(3-carboxylatopropionyl)-LL-2,6-diaminopimelate(2-) + H2O | intracellular | 3.5.1.18 | YP_2675 | -
L-aspartate-4-semialdehyde hydro-lyase [adding pyruvate and cyclizing; (2S,4S)-4-hydroxy-2,3,4,5-tetrahydrodipicolinate-forming] | pyruvate + L-aspartate 4-semialdehyde <=> H(+) + H2O + (4S)-4-hydroxy-2,3,4,5-tetrahydro-(2S)-dipicolinate | intracellular | 4.3.3.-, 4.3.3.7 | YP_2684 | -
UDP-N-acetylmuramoyl-L-alanyl-D-glutamyl-meso-2,6-diaminoheptanedioate:D-alanyl-D-alanine ligase(ADP-forming) | H(+) + UDP-N-acetylmuramoyl-L-alanyl-D-glutamyl-6-carboxy-L-lysyl-D-alanyl-D-alanine + ADP + phosphate <=> UDP-N-acetylmuramoyl-L-alanyl-D-gamma-glutamyl-meso-2,6-diaminoheptanedioate(4-) + ATP + D-alanyl-D-alanine | intracellular | 6.3.2.10, 6.3.2.15 | YP_3633 | -
UDP-N-acetylmuramoyl-L-alanyl-D-glutamate:(L)-meso-2,6-diaminoheptanedioate gamma-ligase (ADP-forming) | H(+) + UDP-N-acetylmuramoyl-L-alanyl-D-gamma-glutamyl-meso-2,6-diaminoheptanedioate(4-) + ADP + phosphate <=> ATP + meso-2,6-diaminopimelic acid dizwitterion + UDP-N-acetylmuramoyl-L-alanyl-D-glutamate(4-) | intracellular | 6.3.2.13 | YP_3634 | -
LL-2,6-Diaminoheptanedioate 2-epimerase | (2S,6S)-2,6-diaminopimelic acid dizwitterion <=> meso-2,6-diaminopimelic acid dizwitterion | intracellular | 5.1.1.7 | YP_3202 | -
meso-2,6-diaminoheptanedioate carboxy-lyase (L-lysine-forming) | H(+) + meso-2,6-diaminopimelic acid dizwitterion <=> CO(2) + L-lysinium(1+) | intracellular | 4.1.1.20 | YP_2861 | -
2-Hydroxybutane-1,2,4-tricarboxylate hydro-lyase | H2O + but-1-ene-1,2,4-tricarboxylate <=> (2R)-homocitrate | intracellular | 4.2.1.114, 4.2.1.36, 4.2.1.79 | YP_2019 | -

Genes: YP_0118, YP_3081, YP_3723, YP_3311, YP_3633, YP_2684, YP_3699, YP_2810, YP_0172, YP_2675, YP_3202, YP_2861, YP_3634, YP_2019